A KEGG organism pathway
Organism: Cupriavidus necator NH9 (Prokaryotes > Bacteria > Betaproteobacteria > Cupriavidus)
Derived from the reference map by orthology, which does not show that the pathway is active here.

[Reaction sequence 1]
1) Acetyl-CoA <=> Acetyl phosphate. Acetyl-CoA + Orthophosphate <=> CoA + Acetyl phosphate (R00230, EC 2.3.1.8). Catalysed by phosphate acetyltransferase: BJN34_03735, BJN34_31965.
2) Acetyl phosphate <=> Acetate. ATP + Acetate <=> ADP + Acetyl phosphate (R00315, EC 2.7.2.1). Catalysed by acetate kinase: BJN34_03730.

[Further reactions]
  L-Cysteate => Taurine. L-Cysteate <=> Taurine + CO2 (R01682, EC 4.1.1.15). Catalysed by glutamate decarboxylase: BJN34_08885.
  Sulfoacetaldehyde => Acetyl phosphate + Sulfite. Sulfoacetaldehyde + Orthophosphate <=> Acetyl phosphate + Sulfite (R05651, EC 2.3.3.15). Catalysed by sulfoacetaldehyde acetyltransferase: BJN34_31960.
  Sulfoacetate => Sulfoacetyl-CoA. Sulfoacetate + CoA + ATP <=> Sulfoacetyl-CoA + AMP + Diphosphate (R13030, EC 6.2.1.-). Catalysed by sulfoacetate-CoA ligase: BJN34_14800.
  Sulfoacetyl-CoA => Sulfoacetaldehyde. Sulfoacetaldehyde + CoA + NADP+ <=> Sulfoacetyl-CoA + NADPH + H+ (R09557, EC 1.2.1.81). Catalysed by sulfoacetaldehyde dehydrogenase: BJN34_14795.
  L-Glutamate => 2-Oxoglutarate. L-Glutamate + NAD+ + H2O <=> 2-Oxoglutarate + Ammonia + NADH + H+ (R00243, EC 1.4.1.2). Catalysed by glutamate dehydrogenase: BJN34_06915.
  Taurine => Sulfoacetaldehyde. Taurine + H2O + 2 Ferricytochrome c <=> Sulfoacetaldehyde + Ammonia + 2 Ferrocytochrome c + 2 H+ (R01685, EC 1.4.2.-). Catalysed by taurine dehydrogenase small subunit: BJN34_32000; taurine dehydrogenase large subunit: BJN34_32005.
  Taurine => 5-L-Glutamyl-taurine. (5-L-Glutamyl)-peptide + Taurine <=> Peptide + 5-L-Glutamyl-taurine (R01687, EC 2.3.2.2). Catalysed by gamma-glutamyltranspeptidase / glutathione hydrolase: BJN34_05810, BJN34_14960, BJN34_22185.
  3-Sulfino-L-alanine => Hypotaurine. 3-Sulfino-L-alanine <=> Hypotaurine + CO2 (R02466, EC 4.1.1.15). Catalysed by glutamate decarboxylase: BJN34_08885.

The pathway described above: Taurine and hypotaurine metabolism - Cupriavidus necator NH9
KEGG pathway cuh00430
Class: Metabolism > Metabolism of other amino acids

[Modules complete in this genome]
  Phosphate acetyltransferase-acetate kinase pathway, acetyl-CoA => acetate (M00579)
